Cecum.out.p_ctg.gfa.seq.fa.len.linear.fa.bin.510 (ParkinsonLab/ChickenGIT_modeling), a genome-scale metabolic model of an organism or community that the file does not name: subsystems with one or two reactions (part 1 of 2)

- H2O + ATP => Phosphate + H+ + ADP in the cytosol. ATP phosphohydrolase (protein-secreting) (EC 7.6.2.2, 3.6.3.44), encoded by sequence_1_384806_383184 or sequence_2_360293_362038.
Subsystem: PWY2B4Q-9

- H2O + ATP => Phosphate + H+ + ADP in the cytosol. ATP phosphohydrolase (protein-secreting) (EC 7.6.2.2, 3.6.3.44), encoded by sequence_1_384806_383184 or sequence_2_360293_362038.
- H2O [cytosol] + ATP [cytosol] + fe3 [extracellular space] => Phosphate [cytosol] + H+ [cytosol] + ADP [cytosol] + fe3 [cytosol]. ATP phosphohydrolase (ferric-ion-transporting) (EC 3.6.3.30, 7.2.2.e), encoded by sequence_2_360263_361990 or sequence_2_742310_743755.
Subsystem: arsenate detoxification III (mycothiol)

- H2O + ATP => Phosphate + H+ + ADP in the cytosol. ATP phosphohydrolase (protein-secreting) (EC 7.6.2.2, 3.6.3.44), encoded by sequence_1_384806_383184 or sequence_2_360293_362038.
Subsystem: pyrimidine deoxyribonucleotides de novo biosynthesis III

- H2O + ATP => Phosphate + H+ + ADP in the cytosol. ATP phosphohydrolase (protein-secreting) (EC 7.6.2.2, 3.6.3.44), encoded by sequence_1_384806_383184 or sequence_2_360293_362038.
- H2O [cytosol] + ATP [cytosol] + Puromycin [cytosol] => Phosphate [cytosol] + H+ [cytosol] + ADP [cytosol] + Puromycin [extracellular space]. xenobiotic-transporting ATPase (EC 7.6.2.2, 3.6.3.44), encoded by sequence_1_384806_383184 or sequence_2_360293_362038.
Subsystem: oleandomycin activation/inactivation

- H2O + ATP => Phosphate + H+ + ADP in the cytosol. ATP phosphohydrolase (protein-secreting) (EC 7.6.2.2, 3.6.3.44), encoded by sequence_1_384806_383184 or sequence_2_360293_362038.
Subsystem: poly(ribitol phosphate) wall teichoic acid biosynthesis I (B. subtilis)

- H2O + ATP => Phosphate + H+ + ADP in the cytosol. ATP phosphohydrolase (protein-secreting) (EC 7.6.2.2, 3.6.3.44), encoded by sequence_1_384806_383184 or sequence_2_360293_362038.
Subsystem: poly(ribitol phosphate) wall teichoic acid biosynthesis II (S. aureus)

- H2O + ATP => Phosphate + H+ + ADP in the cytosol. ATP phosphohydrolase (protein-secreting) (EC 7.6.2.2, 3.6.3.44), encoded by sequence_1_384806_383184 or sequence_2_360293_362038.
Subsystem: poly(3-O-beta-D-glucopyranosyl-N-acetylgalactosamine 1-phosphate) wall teichoic acid biosynthesis

- H2O + ATP => Phosphate + H+ + ADP in the cytosol. ATP phosphohydrolase (protein-secreting) (EC 7.6.2.2, 3.6.3.44), encoded by sequence_1_384806_383184 or sequence_2_360293_362038.
Subsystem: ATP biosynthesis

- H2O + ATP => Phosphate + H+ + ADP in the cytosol. ATP phosphohydrolase (protein-secreting) (EC 7.6.2.2, 3.6.3.44), encoded by sequence_1_384806_383184 or sequence_2_360293_362038.
- H2O [cytosol] + ATP [cytosol] + fe3 [extracellular space] => Phosphate [cytosol] + H+ [cytosol] + ADP [cytosol] + fe3 [cytosol]. ATP phosphohydrolase (ferric-ion-transporting) (EC 3.6.3.30, 7.2.2.e), encoded by sequence_2_360263_361990 or sequence_2_742310_743755.
Subsystem: arsenate detoxification II

- H2O + ATP => Phosphate + H+ + ADP in the cytosol. ATP phosphohydrolase (protein-secreting) (EC 7.6.2.2, 3.6.3.44), encoded by sequence_1_384806_383184 or sequence_2_360293_362038.
- H2O [cytosol] + ATP [cytosol] + Mn2+ [extracellular space] => Phosphate [cytosol] + H+ [cytosol] + ADP [cytosol] + Mn2+ [cytosol]. ABC-type manganese permease complex (EC 3.6.3.35, 3.A.1.15.-, 7.2.2.c), encoded by sequence_1_745121_742506 or sequence_2_409074_411713.
Subsystem: molybdenum cofactor biosynthesis

- H2O + ATP => Phosphate + H+ + ADP in the cytosol. ATP phosphohydrolase (protein-secreting) (EC 7.6.2.2, 3.6.3.44), encoded by sequence_1_384806_383184 or sequence_2_360293_362038.
- H2O [cytosol] + ATP [cytosol] + fe3 [extracellular space] => Phosphate [cytosol] + H+ [cytosol] + ADP [cytosol] + fe3 [cytosol]. ATP phosphohydrolase (ferric-ion-transporting) (EC 3.6.3.30, 7.2.2.e), encoded by sequence_2_360263_361990 or sequence_2_742310_743755.
Subsystem: roxarsone degradation I

- H2O + ATP => Phosphate + H+ + ADP in the cytosol. ATP phosphohydrolase (protein-secreting) (EC 7.6.2.2, 3.6.3.44), encoded by sequence_1_384806_383184 or sequence_2_360293_362038.
Subsystem: PWY-8421

- H2O + ATP => Phosphate + H+ + ADP in the cytosol. ATP phosphohydrolase (protein-secreting) (EC 7.6.2.2, 3.6.3.44), encoded by sequence_1_384806_383184 or sequence_2_360293_362038.
Subsystem: PWY-8422

- H2O + ATP => Phosphate + H+ + ADP in the cytosol. ATP phosphohydrolase (protein-secreting) (EC 7.6.2.2, 3.6.3.44), encoded by sequence_1_384806_383184 or sequence_2_360293_362038.
Subsystem: PWY-8423

- H2O + ATP => Phosphate + H+ + ADP in the cytosol. ATP phosphohydrolase (protein-secreting) (EC 7.6.2.2, 3.6.3.44), encoded by sequence_1_384806_383184 or sequence_2_360293_362038.
Subsystem: poly(glycerol phosphate) wall teichoic acid biosynthesis

- H2O + ATP => Phosphate + H+ + ADP in the cytosol. ATP phosphohydrolase (protein-secreting) (EC 7.6.2.2, 3.6.3.44), encoded by sequence_1_384806_383184 or sequence_2_360293_362038.
- H2O [cytosol] + ATP [cytosol] + Phosphate [extracellular space] => 2 Phosphate [cytosol] + H+ [cytosol] + ADP [cytosol]. phosphate-transporting ATPase (EC 3.6.3.27, 3.A.1.7.-, 7.3.2.1), encoded by sequence_2_144631_145626.
Subsystem: PI-ABC-TRANS

- H2O + ATP => Phosphate + H+ + ADP in the cytosol. ATP phosphohydrolase (protein-secreting) (EC 7.6.2.2, 3.6.3.44), encoded by sequence_1_384806_383184 or sequence_2_360293_362038.
Subsystem: EXC-STARCH-N27

- H2O + ATP => Phosphate + H+ + ADP in the cytosol. ATP phosphohydrolase (protein-secreting) (EC 7.6.2.2, 3.6.3.44), encoded by sequence_1_384806_383184 or sequence_2_360293_362038.
Subsystem: NA-F0F1ATPSYN

- H2O + 2 ATP + CO2 + NH3 => Phosphate + 3 H+ + 2 ADP + Carbamoylphosphate in the cytosol. Carbon-dioxide:ammonia ligase (ADP-forming,carbamate-phosphorylating) (EC 6.3.4.16, 2.7.2.5), encoded by sequence_2_491690_494866.
Subsystem: urea cycle

- H2O + 2 ATP + CO2 + NH3 => Phosphate + 3 H+ + 2 ADP + Carbamoylphosphate in the cytosol. Carbon-dioxide:ammonia ligase (ADP-forming,carbamate-phosphorylating) (EC 6.3.4.16, 2.7.2.5), encoded by sequence_2_491690_494866.
Subsystem: guadinomine B biosynthesis

- H2O + ATP + L-Methionine => PPi + Phosphate + H+ + S-Adenosyl-L-methionine in the cytosol. ATP:L-methionine S-adenosyltransferase (EC 2.5.1.6, 2.4.2.13), encoded by sequence_2_677297_678397.
- H2O + ATP + Selenomethionine => PPi + Phosphate + H+ + Se-Adenosylselenomethionine in the cytosol. ATP:L-selenomethione S-adenosyltransferase (EC 2.5.1.6, 2.4.2.13), encoded by sequence_2_677297_678397.
Subsystem: L-methionine degradation I (to L-homocysteine)

- H2O + ATP + L-Methionine => PPi + Phosphate + H+ + S-Adenosyl-L-methionine in the cytosol. ATP:L-methionine S-adenosyltransferase (EC 2.5.1.6, 2.4.2.13), encoded by sequence_2_677297_678397.
- H2O + ATP + Selenomethionine => PPi + Phosphate + H+ + Se-Adenosylselenomethionine in the cytosol. ATP:L-selenomethione S-adenosyltransferase (EC 2.5.1.6, 2.4.2.13), encoded by sequence_2_677297_678397.
Subsystem: S-adenosyl-L-methionine cycle II

- H2O + ATP + L-Methionine => PPi + Phosphate + H+ + S-Adenosyl-L-methionine in the cytosol. ATP:L-methionine S-adenosyltransferase (EC 2.5.1.6, 2.4.2.13), encoded by sequence_2_677297_678397.
- H2O + ATP + Selenomethionine => PPi + Phosphate + H+ + Se-Adenosylselenomethionine in the cytosol. ATP:L-selenomethione S-adenosyltransferase (EC 2.5.1.6, 2.4.2.13), encoded by sequence_2_677297_678397.
Subsystem: S-adenosyl-L-methionine salvage I

- H2O + ATP + L-Methionine => PPi + Phosphate + H+ + S-Adenosyl-L-methionine in the cytosol. ATP:L-methionine S-adenosyltransferase (EC 2.5.1.6, 2.4.2.13), encoded by sequence_2_677297_678397.
- H2O + ATP + Selenomethionine => PPi + Phosphate + H+ + Se-Adenosylselenomethionine in the cytosol. ATP:L-selenomethione S-adenosyltransferase (EC 2.5.1.6, 2.4.2.13), encoded by sequence_2_677297_678397.
Subsystem: S-adenosyl-L-methionine biosynthesis

- H2O + ATP + L-Methionine => PPi + Phosphate + H+ + S-Adenosyl-L-methionine in the cytosol. ATP:L-methionine S-adenosyltransferase (EC 2.5.1.6, 2.4.2.13), encoded by sequence_2_677297_678397.
- H2O + ATP + Selenomethionine => PPi + Phosphate + H+ + Se-Adenosylselenomethionine in the cytosol. ATP:L-selenomethione S-adenosyltransferase (EC 2.5.1.6, 2.4.2.13), encoded by sequence_2_677297_678397.
Subsystem: PWY-6151-GS

- Pyruvate + CoA => Acetyl-CoA + Formate in the cytosol. Acetyl-CoA:formate C-acetyltransferase (EC 2.3.1.54), encoded by sequence_1_822305_824245.
- CoA + 2-Oxobutyrate => Formate + Propionyl-CoA in the cytosol. propanoyl-CoA:formate C-propanoyltransferase (EC 2.3.1.54), encoded by sequence_1_822305_824245.
Subsystem: reductive monocarboxylic acid cycle

- CoA + NAD + Acetaldehyde <=> H+ + Acetyl-CoA + NADH in the cytosol. acetaldehyde:NAD+ oxidoreductase (CoA-acetylating) (EC 1.2.1.10), encoded by sequence_1_819017_816456.
- CoA + NAD + Butanal <=> H+ + NADH + Butyryl-CoA in the cytosol. butanal:NAD+ oxidoreductase (CoA-acylating) (EC 1.2.1.57), encoded by sequence_1_819047_816468.
Subsystem: 2-aminoethylphosphonate degradation I

- CoA + NAD + Acetaldehyde <=> H+ + Acetyl-CoA + NADH in the cytosol. acetaldehyde:NAD+ oxidoreductase (CoA-acetylating) (EC 1.2.1.10), encoded by sequence_1_819017_816456.
- CoA + NAD + Butanal <=> H+ + NADH + Butyryl-CoA in the cytosol. butanal:NAD+ oxidoreductase (CoA-acylating) (EC 1.2.1.57), encoded by sequence_1_819047_816468.
Subsystem: 2-hydroxypenta-2,4-dienoate degradation

- CoA + NAD + Acetaldehyde <=> H+ + Acetyl-CoA + NADH in the cytosol. acetaldehyde:NAD+ oxidoreductase (CoA-acetylating) (EC 1.2.1.10), encoded by sequence_1_819017_816456.
- CoA + NAD + Butanal <=> H+ + NADH + Butyryl-CoA in the cytosol. butanal:NAD+ oxidoreductase (CoA-acylating) (EC 1.2.1.57), encoded by sequence_1_819047_816468.
Subsystem: L-threonine degradation IV

- CoA + NAD + Acetaldehyde <=> H+ + Acetyl-CoA + NADH in the cytosol. acetaldehyde:NAD+ oxidoreductase (CoA-acetylating) (EC 1.2.1.10), encoded by sequence_1_819017_816456.
- CoA + NAD + Butanal <=> H+ + NADH + Butyryl-CoA in the cytosol. butanal:NAD+ oxidoreductase (CoA-acylating) (EC 1.2.1.57), encoded by sequence_1_819047_816468.
Subsystem: triethylamine degradation

- CoA + NAD + Acetaldehyde <=> H+ + Acetyl-CoA + NADH in the cytosol. acetaldehyde:NAD+ oxidoreductase (CoA-acetylating) (EC 1.2.1.10), encoded by sequence_1_819017_816456.
- CoA + NAD + Butanal <=> H+ + NADH + Butyryl-CoA in the cytosol. butanal:NAD+ oxidoreductase (CoA-acylating) (EC 1.2.1.57), encoded by sequence_1_819047_816468.
Subsystem: 2-deoxy-D-ribose degradation I

- CoA + NAD + Acetaldehyde <=> H+ + Acetyl-CoA + NADH in the cytosol. acetaldehyde:NAD+ oxidoreductase (CoA-acetylating) (EC 1.2.1.10), encoded by sequence_1_819017_816456.
- CoA + NAD + Butanal <=> H+ + NADH + Butyryl-CoA in the cytosol. butanal:NAD+ oxidoreductase (CoA-acylating) (EC 1.2.1.57), encoded by sequence_1_819047_816468.
Subsystem: sulfoacetaldehyde degradation IV

- Phosphate + Acetyl-CoA <=> CoA + Acetylphosphate in the cytosol. acetyl-CoA:phosphate acetyltransferase (EC 2.3.1.8), encoded by sequence_2_679801_680790.
- ATP + Acetate <=> ADP + Acetylphosphate in the cytosol. ATP:acetate phosphotransferase (EC 2.7.2.1), encoded by sequence_2_680884_682065 or sequence_2_682676_683854.
Subsystem: L-lysine fermentation to acetate and butanoate

- Phosphate + Acetyl-CoA <=> CoA + Acetylphosphate in the cytosol. acetyl-CoA:phosphate acetyltransferase (EC 2.3.1.8), encoded by sequence_2_679801_680790.
- ATP + Acetate <=> ADP + Acetylphosphate in the cytosol. ATP:acetate phosphotransferase (EC 2.7.2.1), encoded by sequence_2_680884_682065 or sequence_2_682676_683854.
Subsystem: gallate degradation III (anaerobic)

- Phosphate + Acetyl-CoA <=> CoA + Acetylphosphate in the cytosol. acetyl-CoA:phosphate acetyltransferase (EC 2.3.1.8), encoded by sequence_2_679801_680790.
- ATP + Acetate <=> ADP + Acetylphosphate in the cytosol. ATP:acetate phosphotransferase (EC 2.7.2.1), encoded by sequence_2_680884_682065 or sequence_2_682676_683854.
Subsystem: acetate and ATP formation from acetyl-CoA I

- Phosphate + Acetyl-CoA <=> CoA + Acetylphosphate in the cytosol. acetyl-CoA:phosphate acetyltransferase (EC 2.3.1.8), encoded by sequence_2_679801_680790.
Subsystem: sulfoacetaldehyde degradation I

- Phosphate + Acetyl-CoA <=> CoA + Acetylphosphate in the cytosol. acetyl-CoA:phosphate acetyltransferase (EC 2.3.1.8), encoded by sequence_2_679801_680790.
- ATP + Acetate <=> ADP + Acetylphosphate in the cytosol. ATP:acetate phosphotransferase (EC 2.7.2.1), encoded by sequence_2_680884_682065 or sequence_2_682676_683854.
Subsystem: pyruvate fermentation to acetate II

- Phosphate + Acetyl-CoA <=> CoA + Acetylphosphate in the cytosol. acetyl-CoA:phosphate acetyltransferase (EC 2.3.1.8), encoded by sequence_2_679801_680790.
Subsystem: sulfolactate degradation II

- Phosphate + Acetyl-CoA <=> CoA + Acetylphosphate in the cytosol. acetyl-CoA:phosphate acetyltransferase (EC 2.3.1.8), encoded by sequence_2_679801_680790.
- ATP + Acetate <=> ADP + Acetylphosphate in the cytosol. ATP:acetate phosphotransferase (EC 2.7.2.1), encoded by sequence_2_680884_682065 or sequence_2_682676_683854.
Subsystem: lactate fermentation to acetate, CO2 and hydrogen (Desulfovibrionales)

- H2O + L-Glutamine => NH3 + L-Glutamate in the cytosol. L-Glutamine amidohydrolase (EC 3.5.1.38, 3.5.1.2), no gene assigned.
- H2O + D-Glutamine => NH3 + D-Glutamate in the cytosol. D-Glutamine amidohydrolase (EC 3.5.1.38, 3.5.1.2), no gene assigned.
Subsystem: ammonia assimilation cycle III

- H2O + L-Glutamine => NH3 + L-Glutamate in the cytosol. L-Glutamine amidohydrolase (EC 3.5.1.38, 3.5.1.2), no gene assigned.
- H2O + D-Glutamine => NH3 + D-Glutamate in the cytosol. D-Glutamine amidohydrolase (EC 3.5.1.38, 3.5.1.2), no gene assigned.
Subsystem: L-glutamine degradation I

- H2O + L-Glutamine => NH3 + L-Glutamate in the cytosol. L-Glutamine amidohydrolase (EC 3.5.1.38, 3.5.1.2), no gene assigned.
- H2O + D-Glutamine => NH3 + D-Glutamate in the cytosol. D-Glutamine amidohydrolase (EC 3.5.1.38, 3.5.1.2), no gene assigned.
Subsystem: L-glutamate biosynthesis I

- H2O + NADP + 2,5-Dioxopentanoate <=> 2 H+ + NADPH + 2-Oxoglutarate in the cytosol. 2,5-dioxopentanoate:NADP+ 5-oxidoreductase (EC 1.2.1.3, 1.1.1.70), encoded by sequence_1_819017_816462.
Subsystem: trans-4-hydroxy-L-proline degradation II

- H2O + NADP + 2,5-Dioxopentanoate <=> 2 H+ + NADPH + 2-Oxoglutarate in the cytosol. 2,5-dioxopentanoate:NADP+ 5-oxidoreductase (EC 1.2.1.3, 1.1.1.70), encoded by sequence_1_819017_816462.
Subsystem: L-arabinose degradation III

- H2O + NADP + 2,5-Dioxopentanoate <=> 2 H+ + NADPH + 2-Oxoglutarate in the cytosol. 2,5-dioxopentanoate:NADP+ 5-oxidoreductase (EC 1.2.1.3, 1.1.1.70), encoded by sequence_1_819017_816462.
Subsystem: D-galacturonate degradation II

- H2O + NADP + 2,5-Dioxopentanoate <=> 2 H+ + NADPH + 2-Oxoglutarate in the cytosol. 2,5-dioxopentanoate:NADP+ 5-oxidoreductase (EC 1.2.1.3, 1.1.1.70), encoded by sequence_1_819017_816462.
Subsystem: D-galactarate degradation II

- H2O + NADP + 2,5-Dioxopentanoate <=> 2 H+ + NADPH + 2-Oxoglutarate in the cytosol. 2,5-dioxopentanoate:NADP+ 5-oxidoreductase (EC 1.2.1.3, 1.1.1.70), encoded by sequence_1_819017_816462.
Subsystem: D-glucarate degradation II

- H2O + NADP + 2,5-Dioxopentanoate <=> 2 H+ + NADPH + 2-Oxoglutarate in the cytosol. 2,5-dioxopentanoate:NADP+ 5-oxidoreductase (EC 1.2.1.3, 1.1.1.70), encoded by sequence_1_819017_816462.
Subsystem: D-glucuronate degradation II

- H2O + NADP + 2,5-Dioxopentanoate <=> 2 H+ + NADPH + 2-Oxoglutarate in the cytosol. 2,5-dioxopentanoate:NADP+ 5-oxidoreductase (EC 1.2.1.3, 1.1.1.70), encoded by sequence_1_819017_816462.
Subsystem: L-lyxonate degradation

- H2O + NADP + 2,5-Dioxopentanoate <=> 2 H+ + NADPH + 2-Oxoglutarate in the cytosol. 2,5-dioxopentanoate:NADP+ 5-oxidoreductase (EC 1.2.1.3, 1.1.1.70), encoded by sequence_1_819017_816462.
Subsystem: D-xylose degradation V

- 2 H+ + O2 + Oxalate => 2 CO2 + H2O2 in the cytosol. oxalate:oxygen oxidoreductase (EC 1.2.3.4), encoded by sequence_2_240020_241744.
Subsystem: oxalate degradation IV

- ATP + Acetate <=> ADP + Acetylphosphate in the cytosol. ATP:acetate phosphotransferase (EC 2.7.2.1), encoded by sequence_2_680884_682065 or sequence_2_682676_683854.
- H2O + 5-10-Methenyltetrahydrofolate <=> H+ + 10-Formyltetrahydrofolate in the cytosol. 5,10-Methenyltetrahydrofolate 5-hydrolase(decyclizing) (EC 3.5.4.9), encoded by sequence_1_361459_360629.
Subsystem: purine nucleobases degradation I (anaerobic)

- ATP + Acetate <=> ADP + Acetylphosphate in the cytosol. ATP:acetate phosphotransferase (EC 2.7.2.1), encoded by sequence_2_680884_682065 or sequence_2_682676_683854.
Subsystem: glycine degradation (Stickland reaction)

- L-Alanine + Glyoxalate => Pyruvate + Glycine in the cytosol. L-Alanine:glyoxylate aminotransferase (EC 2.6.1.44), encoded by sequence_1_797893_796769.
Subsystem: glycine biosynthesis III

- UDP-N-acetylglucosamine <=> UDP-N-acetyl-D-galactosamine in the cytosol. UDP-N-acetyl-D-glucosamine 4-epimerase (EC 5.1.3.2), encoded by sequence_2_475285_476271.
Subsystem: UDP-N-acetyl-D-galactosamine biosynthesis I

- UDP-N-acetylglucosamine <=> UDP-N-acetyl-D-galactosamine in the cytosol. UDP-N-acetyl-D-glucosamine 4-epimerase (EC 5.1.3.2), encoded by sequence_2_475285_476271.
Subsystem: teichuronic acid biosynthesis (B. subtilis 168)

- ATP + L-Aspartate <=> ADP + 4-Phospho-L-aspartate in the cytosol. ATP:L-aspartate 4-phosphotransferase (EC 2.7.2.4), no gene assigned.
- Phosphate + NADP + L-Aspartate4-semialdehyde <=> H+ + NADPH + 4-Phospho-L-aspartate in the cytosol. L-Aspartate-4-semialdehyde:NADP+ oxidoreductase (phosphorylating) (EC 1.2.1.11), encoded by sequence_1_300472_301458.
Subsystem: L-homoserine biosynthesis

- ATP + L-Aspartate <=> ADP + 4-Phospho-L-aspartate in the cytosol. ATP:L-aspartate 4-phosphotransferase (EC 2.7.2.4), no gene assigned.
- Phosphate + NADP + L-Aspartate4-semialdehyde <=> H+ + NADPH + 4-Phospho-L-aspartate in the cytosol. L-Aspartate-4-semialdehyde:NADP+ oxidoreductase (phosphorylating) (EC 1.2.1.11), encoded by sequence_1_300472_301458.
Subsystem: ectoine biosynthesis

- ATP + L-Aspartate <=> ADP + 4-Phospho-L-aspartate in the cytosol. ATP:L-aspartate 4-phosphotransferase (EC 2.7.2.4), no gene assigned.
- Phosphate + NADP + L-Aspartate4-semialdehyde <=> H+ + NADPH + 4-Phospho-L-aspartate in the cytosol. L-Aspartate-4-semialdehyde:NADP+ oxidoreductase (phosphorylating) (EC 1.2.1.11), encoded by sequence_1_300472_301458.
Subsystem: spermidine biosynthesis II

- ATP + L-Aspartate <=> ADP + 4-Phospho-L-aspartate in the cytosol. ATP:L-aspartate 4-phosphotransferase (EC 2.7.2.4), no gene assigned.
- Phosphate + NADP + L-Aspartate4-semialdehyde <=> H+ + NADPH + 4-Phospho-L-aspartate in the cytosol. L-Aspartate-4-semialdehyde:NADP+ oxidoreductase (phosphorylating) (EC 1.2.1.11), encoded by sequence_1_300472_301458.
Subsystem: norspermidine biosynthesis

- ATP + L-Aspartate <=> ADP + 4-Phospho-L-aspartate in the cytosol. ATP:L-aspartate 4-phosphotransferase (EC 2.7.2.4), no gene assigned.
- Phosphate + NADP + L-Aspartate4-semialdehyde <=> H+ + NADPH + 4-Phospho-L-aspartate in the cytosol. L-Aspartate-4-semialdehyde:NADP+ oxidoreductase (phosphorylating) (EC 1.2.1.11), encoded by sequence_1_300472_301458.
Subsystem: grixazone biosynthesis

- ATP + L-Aspartate <=> ADP + 4-Phospho-L-aspartate in the cytosol. ATP:L-aspartate 4-phosphotransferase (EC 2.7.2.4), no gene assigned.
- Phosphate + NADP + L-Aspartate4-semialdehyde <=> H+ + NADPH + 4-Phospho-L-aspartate in the cytosol. L-Aspartate-4-semialdehyde:NADP+ oxidoreductase (phosphorylating) (EC 1.2.1.11), encoded by sequence_1_300472_301458.
Subsystem: L-methionine biosynthesis IV

- ATP + L-Aspartate <=> ADP + 4-Phospho-L-aspartate in the cytosol. ATP:L-aspartate 4-phosphotransferase (EC 2.7.2.4), no gene assigned.
- Phosphate + NADP + L-Aspartate4-semialdehyde <=> H+ + NADPH + 4-Phospho-L-aspartate in the cytosol. L-Aspartate-4-semialdehyde:NADP+ oxidoreductase (phosphorylating) (EC 1.2.1.11), encoded by sequence_1_300472_301458.
Subsystem: platensimycin biosynthesis

- ATP + L-Aspartate <=> ADP + 4-Phospho-L-aspartate in the cytosol. ATP:L-aspartate 4-phosphotransferase (EC 2.7.2.4), no gene assigned.
- Phosphate + NADP + L-Aspartate4-semialdehyde <=> H+ + NADPH + 4-Phospho-L-aspartate in the cytosol. L-Aspartate-4-semialdehyde:NADP+ oxidoreductase (phosphorylating) (EC 1.2.1.11), encoded by sequence_1_300472_301458.
Subsystem: cremeomycin biosynthesis

- ATP + L-Aspartate <=> ADP + 4-Phospho-L-aspartate in the cytosol. ATP:L-aspartate 4-phosphotransferase (EC 2.7.2.4), no gene assigned.
- Phosphate + NADP + L-Aspartate4-semialdehyde <=> H+ + NADPH + 4-Phospho-L-aspartate in the cytosol. L-Aspartate-4-semialdehyde:NADP+ oxidoreductase (phosphorylating) (EC 1.2.1.11), encoded by sequence_1_300472_301458.
Subsystem: PWY-6559-2

- ATP + L-Aspartate <=> ADP + 4-Phospho-L-aspartate in the cytosol. ATP:L-aspartate 4-phosphotransferase (EC 2.7.2.4), no gene assigned.
- Phosphate + NADP + L-Aspartate4-semialdehyde <=> H+ + NADPH + 4-Phospho-L-aspartate in the cytosol. L-Aspartate-4-semialdehyde:NADP+ oxidoreductase (phosphorylating) (EC 1.2.1.11), encoded by sequence_1_300472_301458.
Subsystem: THRBIOSYN-GS

- ATP + NH3 + L-Aspartate => PPi + 2 H+ + AMP + L-Asparagine in the cytosol. L-Aspartate:ammonia ligase (AMP-forming) (EC 6.3.5.4), encoded by sequence_1_83113_84885.
- H2O + ATP + L-Glutamine + L-Aspartate => PPi + 2 H+ + AMP + L-Glutamate + L-Asparagine in the cytosol. L-aspartate:L-glutamine amido-ligase (AMP-forming) (EC 6.3.5.4), encoded by sequence_1_83113_84885.
Subsystem: L-asparagine biosynthesis I

- ATP + NH3 + L-Aspartate => PPi + 2 H+ + AMP + L-Asparagine in the cytosol. L-Aspartate:ammonia ligase (AMP-forming) (EC 6.3.5.4), encoded by sequence_1_83113_84885.
Subsystem: L-asparagine biosynthesis II

- H+ + ATP + CMP => ADP + CDP in the cytosol. ATP:CMP phosphotransferase (EC 2.7.4.22, 2.7.4.14, 2.7.4.5), encoded by sequence_1_479018_478389 or sequence_2_256709_257401.
- H+ + ATP + dCMP <=> ADP + dCDP in the cytosol. ATP:dCMP phosphotransferase (EC 2.7.4.22, 2.7.4.14, 2.7.4.5), encoded by sequence_1_479018_478389 or sequence_2_256709_257401.
Subsystem: CMP phosphorylation

- H2O + 2 ATP + L-Glutamine + H2CO3 => Phosphate + 2 H+ + 2 ADP + Carbamoylphosphate + L-Glutamate in the cytosol. hydrogen-carbonate:L-glutamine amido-ligase (ADP-forming, carbamate-phosphorylating) (EC 6.3.5.5, 2.7.2.9), encoded by sequence_2_490380_491450 and sequence_2_491690_494866.
- 2 ATP + NH3 + H2CO3 => Phosphate + 2 H+ + 2 ADP + Carbamoylphosphate in the cytosol. rxn07456 (EC 6.3.5.5, 2.7.2.9), encoded by sequence_2_490380_491450 and sequence_2_491690_494866.
Subsystem: L-arginine biosynthesis II (acetyl cycle)

- H2O + 2 ATP + L-Glutamine + H2CO3 => Phosphate + 2 H+ + 2 ADP + Carbamoylphosphate + L-Glutamate in the cytosol. hydrogen-carbonate:L-glutamine amido-ligase (ADP-forming, carbamate-phosphorylating) (EC 6.3.5.5, 2.7.2.9), encoded by sequence_2_490380_491450 and sequence_2_491690_494866.
- 2 ATP + NH3 + H2CO3 => Phosphate + 2 H+ + 2 ADP + Carbamoylphosphate in the cytosol. rxn07456 (EC 6.3.5.5, 2.7.2.9), encoded by sequence_2_490380_491450 and sequence_2_491690_494866.
Subsystem: L-arginine biosynthesis III (via N-acetyl-L-citrulline)

- H2O + 2 ATP + L-Glutamine + H2CO3 => Phosphate + 2 H+ + 2 ADP + Carbamoylphosphate + L-Glutamate in the cytosol. hydrogen-carbonate:L-glutamine amido-ligase (ADP-forming, carbamate-phosphorylating) (EC 6.3.5.5, 2.7.2.9), encoded by sequence_2_490380_491450 and sequence_2_491690_494866.
- 2 ATP + NH3 + H2CO3 => Phosphate + 2 H+ + 2 ADP + Carbamoylphosphate in the cytosol. rxn07456 (EC 6.3.5.5, 2.7.2.9), encoded by sequence_2_490380_491450 and sequence_2_491690_494866.
Subsystem: L-arginine biosynthesis IV (archaebacteria)

- H2O + 2 ATP + L-Glutamine + H2CO3 => Phosphate + 2 H+ + 2 ADP + Carbamoylphosphate + L-Glutamate in the cytosol. hydrogen-carbonate:L-glutamine amido-ligase (ADP-forming, carbamate-phosphorylating) (EC 6.3.5.5, 2.7.2.9), encoded by sequence_2_490380_491450 and sequence_2_491690_494866.
- 2 ATP + NH3 + H2CO3 => Phosphate + 2 H+ + 2 ADP + Carbamoylphosphate in the cytosol. rxn07456 (EC 6.3.5.5, 2.7.2.9), encoded by sequence_2_490380_491450 and sequence_2_491690_494866.
Subsystem: ARGSYN-SUCC-PWY

- Ornithine <=> D-Ornithine in the cytosol. ornithine racemase (EC 5.1.1.10, 5.1.1.12), encoded by sequence_1_1071921_1078061.
Subsystem: L-ornithine degradation II (Stickland reaction)

- Ornithine <=> D-Ornithine in the cytosol. ornithine racemase (EC 5.1.1.10, 5.1.1.12), encoded by sequence_1_1071921_1078061.
Subsystem: staphyloferrin A biosynthesis

- ATP + Acetyl-CoA + H2CO3 => Phosphate + H+ + ADP + Malonyl-CoA in the cytosol. Acetyl-CoA:carbon-dioxide ligase (ADP-forming) (EC 6.4.1.2), encoded by sequence_2_485419_486228 and sequence_2_486361_487137.
Subsystem: jadomycin biosynthesis

- H+ + NADH + Glycerone-phosphate => NAD + Glycerol-3-phosphate in the cytosol. sn-Glycerol-3-phosphate:NAD+ 2-oxidoreductase (EC 1.1.1.8), encoded by sequence_2_553140_554102.
- H+ + NADPH + Glycerone-phosphate => NADP + Glycerol-3-phosphate in the cytosol. sn-Glycerol-3-phosphate:NADP+ 2-oxidoreductase (EC 1.1.1.94), encoded by sequence_2_553140_554111.
Subsystem: CDP-diacylglycerol biosynthesis II

- H+ + NADH + Glycerone-phosphate => NAD + Glycerol-3-phosphate in the cytosol. sn-Glycerol-3-phosphate:NAD+ 2-oxidoreductase (EC 1.1.1.8), encoded by sequence_2_553140_554102.
- H+ + NADPH + Glycerone-phosphate => NADP + Glycerol-3-phosphate in the cytosol. sn-Glycerol-3-phosphate:NADP+ 2-oxidoreductase (EC 1.1.1.94), encoded by sequence_2_553140_554111.
Subsystem: CDP-diacylglycerol biosynthesis I

- H+ + NADH + Glycerone-phosphate => NAD + Glycerol-3-phosphate in the cytosol. sn-Glycerol-3-phosphate:NAD+ 2-oxidoreductase (EC 1.1.1.8), encoded by sequence_2_553140_554102.
- H+ + NADPH + Glycerone-phosphate => NADP + Glycerol-3-phosphate in the cytosol. sn-Glycerol-3-phosphate:NADP+ 2-oxidoreductase (EC 1.1.1.94), encoded by sequence_2_553140_554111.
Subsystem: CDP-diacylglycerol biosynthesis III

- 2 H+ + NADH + beta-Alanine <=> H2O + NAD + 3-Aminopropanal in the cytosol. 3-aminopropanal:NAD+ oxidoreductase (EC 1.2.1.3, 1.1.1.70), encoded by sequence_1_819017_816462.
- H2O + NAD + 4-Aminobutanal => 2 H+ + NADH + GABA in the cytosol. 4-aminobutanal:NAD+ 1-oxidoreductase (EC 1.2.1.3, 1.1.1.70), encoded by sequence_1_819017_816462.
Subsystem: putrescine degradation I

- 2 H+ + NADH + beta-Alanine <=> H2O + NAD + 3-Aminopropanal in the cytosol. 3-aminopropanal:NAD+ oxidoreductase (EC 1.2.1.3, 1.1.1.70), encoded by sequence_1_819017_816462.
- H2O + NAD + 4-Aminobutanal => 2 H+ + NADH + GABA in the cytosol. 4-aminobutanal:NAD+ 1-oxidoreductase (EC 1.2.1.3, 1.1.1.70), encoded by sequence_1_819017_816462.
Subsystem: L-lysine degradation I